Lysine metabolism in an organism or community that the file does not name
Subsystem of lane122s000532_bin.1.p (franciscozorrilla/soil_auxo), a genome-scale metabolic model of an organism or community that the file does not name. It holds 6 reactions and 2 genes.
The model file names no subsystems; reactions are grouped by the subsystem or pathway that their identifiers have in BiGG, VMH, KEGG or MetaCyc, so a group may be only a fragment of its pathway.

1. Cadaverine aminotranferase (DAPAT)
   1,5-Diaminopentane + 2-Oxoglutarate → L-Glutamate + H2O + H+ + Piperideine  (cytosol)

2. 5-aminopentanoate:2-oxoglutarate aminotransferase (APTNAT), EC 2.6.1.48
   5-Aminopentanoate + 2-Oxoglutarate ⇌ L-Glutamate + 5-Oxopentanoate  (cytosol)

3. Glutarate-semialdehyde:NAD+ oxidoreductase (OXPTNDH), EC 1.2.1.20
   H2O + NAD+ + 5-Oxopentanoate ⇌ Glutarate + 2 H+ + NADH  (cytosol)
   Genes: NODE_9_length_135280_cov_162_170285_80

4. Glutaryl-CoA synthetase (GLCOAS), EC 6.2.1.6
   ATP + CoA + Glutarate → ADP + Glutaryl-CoA mitochondria + Phosphate  (cytosol)

5. Glutaryl-CoA dehydrogenase (citosol) (GLUTCOADHc), EC 1.3.8.6, 1.3.99.7
   FAD + Glutaryl-CoA mitochondria + H+ → Crotonoyl-CoA + CO2 + FADH2  (cytosol)

6. Piperideine dehydrogenase (PPRDNDH), EC 1.5.1
   2 H2O + NAD+ + Piperideine → 5-Aminopentanoate + H+ + NADH  (cytosol)
   Genes: NODE_2_length_1413223_cov_135_813849_1348